Pathway: 2-Oxocarboxylic acid metabolism - Comamonas serinivorans
KEGG pathway cser01210
Organism: Comamonas serinivorans (Prokaryotes > Bacteria > Betaproteobacteria > Comamonas)
Derived from the reference map by orthology, which does not show that the pathway is active here.
Class: Pathway map

2-Oxocarboxylic acids, also called 2-oxo acids and alpha-keto acids, are the most elementary set of metabolites that includes pyruvate (2-oxopropanoate), 2-oxobutanoate, oxaloacetate (2-oxosuccinate) and 2-oxoglutarate. This diagram illustrates the architecture of chain extension and modification reaction modules for 2-oxocarboxylic acids. The chain extension module RM001 is a tricarboxylic pathway where acetyl-CoA derived carbon is used to extend the chain length by one. The chain modification modules RM002 (including RM032) and RM033, together with a reductive amination step (RC00006 or RC00036), generate basic and branched-chain amino acids, respectively. The modification module RM030 is used in the biosynthesis of glucosinolates, a class of plant secondary metabolites, for conversion to oxime followed by addition of thio-glucose moiety. Furthermore, the chain extension from 2-oxoadipate to 2-oxosuberate is followed by coenzyme B biosynthesis in methonogenic archaea.

## Valine/isoleucine biosynthesis, pyruvate => valine / 2-oxobutanoate => isoleucine (module M00019, complete in this genome)
Step 1: Pyruvate => (S)-2-Acetolactate. (S)-2-Acetolactate + CO2 <=> 2 Pyruvate (R00226, EC 2.2.1.6). Catalysed by acetolactate synthase I/II/III large subunit: CCO03_04115, CCO03_06630, CCO03_09635, CCO03_12680; acetolactate synthase I/III small subunit: CCO03_12675.
Step 2: (S)-2-Acetolactate <=> 3-Hydroxy-3-methyl-2-oxobutanoic acid (R05071, EC 1.1.1.86). Catalysed by ketol-acid reductoisomerase: CCO03_12670.
Step 3: 3-Hydroxy-3-methyl-2-oxobutanoic acid => (R)-2,3-Dihydroxy-3-methylbutanoate. (R)-2,3-Dihydroxy-3-methylbutanoate + NADP+ <=> 3-Hydroxy-3-methyl-2-oxobutanoic acid + NADPH + H+ (R04440, EC 1.1.1.86). Catalysed by ketol-acid reductoisomerase: CCO03_12670.
- Alternative to steps 2-3: (S)-2-Acetolactate => (R)-2,3-Dihydroxy-3-methylbutanoate. (R)-2,3-Dihydroxy-3-methylbutanoate + NADP+ <=> (S)-2-Acetolactate + NADPH + H+ (R04439, EC 1.1.1.86). Catalysed by ketol-acid reductoisomerase: CCO03_12670.
Step 4: (R)-2,3-Dihydroxy-3-methylbutanoate => 3-Methyl-2-oxobutanoic acid. (R)-2,3-Dihydroxy-3-methylbutanoate <=> 3-Methyl-2-oxobutanoic acid + H2O (R04441, EC 4.2.1.9). Catalysed by dihydroxy-acid dehydratase: CCO03_10475.
Step 5: 3-Methyl-2-oxobutanoic acid <=> L-Valine. L-Valine + 2-Oxoglutarate <=> 3-Methyl-2-oxobutanoic acid + L-Glutamate (R01214, EC 2.6.1.42). Catalysed by branched-chain amino acid aminotransferase: CCO03_19035.
Step 6: New starting compound: 2-Oxobutanoate => (S)-2-Aceto-2-hydroxybutanoate. Pyruvate + 2-Oxobutanoate <=> (S)-2-Aceto-2-hydroxybutanoate + CO2 (R08648, EC 2.2.1.6). Catalysed by acetolactate synthase I/II/III large subunit: CCO03_04115, CCO03_06630, CCO03_09635, CCO03_12680; acetolactate synthase I/III small subunit: CCO03_12675.
Step 7: (S)-2-Aceto-2-hydroxybutanoate <=> (R)-3-Hydroxy-3-methyl-2-oxopentanoate (R05069, EC 1.1.1.86). Catalysed by ketol-acid reductoisomerase: CCO03_12670.
Step 8: (R)-3-Hydroxy-3-methyl-2-oxopentanoate => (R)-2,3-Dihydroxy-3-methylpentanoate. (R)-2,3-Dihydroxy-3-methylpentanoate + NADP+ <=> (R)-3-Hydroxy-3-methyl-2-oxopentanoate + NADPH + H+ (R05068, EC 1.1.1.86). Catalysed by ketol-acid reductoisomerase: CCO03_12670.
Step 9: (R)-2,3-Dihydroxy-3-methylpentanoate => (S)-3-Methyl-2-oxopentanoic acid. (R)-2,3-Dihydroxy-3-methylpentanoate <=> (S)-3-Methyl-2-oxopentanoic acid + H2O (R05070, EC 4.2.1.9). Catalysed by dihydroxy-acid dehydratase: CCO03_10475.
Step 10: (S)-3-Methyl-2-oxopentanoic acid <=> L-Isoleucine. L-Isoleucine + 2-Oxoglutarate <=> (S)-3-Methyl-2-oxopentanoic acid + L-Glutamate (R02199, EC 2.6.1.42). Catalysed by branched-chain amino acid aminotransferase: CCO03_19035.

## Citrate cycle, first carbon oxidation, oxaloacetate => 2-oxoglutarate (module M00010, complete in this genome)
Step 1: Oxaloacetate + Acetyl-CoA => Citrate. Citrate + CoA <=> Acetyl-CoA + H2O + Oxaloacetate (R00351, EC 2.3.3.1). Catalysed by citrate synthase: CCO03_12970, CCO03_15180.
Step 2: Citrate => Isocitrate. Citrate <=> cis-Aconitate + H2O (R01325, EC 4.2.1.3). Catalysed by aconitate hydratase: acnA (CCO03_14095); aconitate hydratase 2 / 2-methylisocitrate dehydratase: CCO03_12920. Then: Isocitrate <=> cis-Aconitate + H2O (R01900, EC 4.2.1.3). Catalysed by aconitate hydratase: acnA; aconitate hydratase 2 / 2-methylisocitrate dehydratase: CCO03_12920. Alternatively: Citrate <=> Isocitrate (R01324, EC 4.2.1.3). Catalysed by aconitate hydratase: acnA; aconitate hydratase 2 / 2-methylisocitrate dehydratase: CCO03_12920.
Step 3: Isocitrate => 2-Oxoglutarate. Isocitrate + NADP+ <=> Oxalosuccinate + NADPH + H+ (R01899, EC 1.1.1.42). Catalysed by isocitrate dehydrogenase: CCO03_13890. Then: Oxalosuccinate <=> 2-Oxoglutarate + CO2 (R00268, EC 1.1.1.42). Catalysed by isocitrate dehydrogenase: CCO03_13890. Alternatively: Isocitrate + NADP+ <=> 2-Oxoglutarate + CO2 + NADPH + H+ (R00267, EC 1.1.1.42). Catalysed by isocitrate dehydrogenase: CCO03_13890.

## Ornithine biosynthesis, glutamate => ornithine (module M00028, complete in this genome)
Step 1: L-Glutamate => N-Acetyl-L-glutamate. Acetyl-CoA + L-Glutamate <=> CoA + N-Acetyl-L-glutamate (R00259, EC 2.3.1.1). Catalysed by glutamate N-acetyltransferase / amino-acid N-acetyltransferase: CCO03_15815; amino-acid N-acetyltransferase: CCO03_13360.
Step 2: N-Acetyl-L-glutamate => N-Acetyl-L-glutamate 5-phosphate. ATP + N-Acetyl-L-glutamate <=> ADP + N-Acetyl-L-glutamate 5-phosphate (R02649, EC 2.7.2.8). Catalysed by acetylglutamate kinase: CCO03_17810.
Step 3: N-Acetyl-L-glutamate 5-phosphate => N-Acetyl-L-glutamate 5-semialdehyde. N-Acetyl-L-glutamate 5-semialdehyde + Orthophosphate + NADP+ <=> N-Acetyl-L-glutamate 5-phosphate + NADPH + H+ (R03443, EC 1.2.1.38). Catalysed by N-acetyl-gamma-glutamyl-phosphate reductase: CCO03_00285.
Step 4: N-Acetyl-L-glutamate 5-semialdehyde => N-Acetylornithine. N-Acetylornithine + 2-Oxoglutarate <=> N-Acetyl-L-glutamate 5-semialdehyde + L-Glutamate (R02283, EC 2.6.1.11). Catalysed by acetylornithine/N-succinyldiaminopimelate aminotransferase: CCO03_03965, CCO03_04125.
Step 5: N-Acetylornithine => L-Ornithine. N-Acetylornithine + L-Glutamate <=> L-Ornithine + N-Acetyl-L-glutamate (R02282, EC 2.3.1.35). Catalysed by glutamate N-acetyltransferase / amino-acid N-acetyltransferase: CCO03_15815.

## Leucine biosynthesis, 2-oxoisovalerate => 2-oxoisocaproate (module M00432, complete in this genome)
Step 1: 3-Methyl-2-oxobutanoic acid + Acetyl-CoA => alpha-Isopropylmalate. alpha-Isopropylmalate + CoA <=> Acetyl-CoA + 3-Methyl-2-oxobutanoic acid + H2O (R01213, EC 2.3.3.13). Catalysed by 2-isopropylmalate synthase: CCO03_12655, CCO03_12660.
Step 2: alpha-Isopropylmalate => (2R,3S)-3-Isopropylmalate. alpha-Isopropylmalate <=> 2-Isopropylmaleate + H2O (R03968, EC 4.2.1.33). Catalysed by 3-isopropylmalate/(R)-2-methylmalate dehydratase large subunit: CCO03_12625; 3-isopropylmalate/(R)-2-methylmalate dehydratase small subunit: CCO03_12645. Then: (2R,3S)-3-Isopropylmalate <=> 2-Isopropylmaleate + H2O (R04001, EC 4.2.1.33). Catalysed by 3-isopropylmalate/(R)-2-methylmalate dehydratase large subunit: CCO03_12625; 3-isopropylmalate/(R)-2-methylmalate dehydratase small subunit: CCO03_12645.
Step 3: (2R,3S)-3-Isopropylmalate => 4-Methyl-2-oxopentanoate. (2R,3S)-3-Isopropylmalate + NAD+ <=> (2S)-2-Isopropyl-3-oxosuccinate + NADH + H+ (R04426, EC 1.1.1.85). Catalysed by 3-isopropylmalate dehydrogenase: CCO03_12585. Then: 4-Methyl-2-oxopentanoate + CO2 <=> (2S)-2-Isopropyl-3-oxosuccinate (R01652). Non-enzymatic.

## Ectoine biosynthesis, aspartate => ectoine (module M00033, complete in this genome)
Step 1: L-Aspartate => 4-Phospho-L-aspartate. ATP + L-Aspartate <=> ADP + 4-Phospho-L-aspartate (R00480, EC 2.7.2.4). Catalysed by aspartate kinase: CCO03_13385.
Step 2: 4-Phospho-L-aspartate => L-Aspartate 4-semialdehyde. L-Aspartate 4-semialdehyde + Orthophosphate + NADP+ <=> 4-Phospho-L-aspartate + NADPH + H+ (R02291, EC 1.2.1.11). Catalysed by aspartate-semialdehyde dehydrogenase: CCO03_14290.
Step 3: L-Aspartate 4-semialdehyde => L-2,4-Diaminobutanoate. L-Glutamate + L-Aspartate 4-semialdehyde <=> 2-Oxoglutarate + L-2,4-Diaminobutanoate (R06977, EC 2.6.1.76). Catalysed by diaminobutyrate-2-oxoglutarate transaminase: CCO03_13315.
Step 4: L-2,4-Diaminobutanoate => N(gamma)-Acetyldiaminobutyrate. L-2,4-Diaminobutanoate + Acetyl-CoA <=> N(gamma)-Acetyldiaminobutyrate + CoA (R06978, EC 2.3.1.178). Catalysed by L-2,4-diaminobutyric acid acetyltransferase: CCO03_13320.
Step 5: N(gamma)-Acetyldiaminobutyrate => Ectoine. N(gamma)-Acetyldiaminobutyrate <=> H2O + Ectoine (R06979, EC 4.2.1.108). Catalysed by L-ectoine synthase: ectC (CCO03_13310).

## Isoleucine biosynthesis, pyruvate => 2-oxobutanoate (module M00535, partly present)
Step 1: Pyruvate => (R)-2-Methylmalate. Reaction R07399. No gene is listed for this step.
Step 2: (R)-2-Methylmalate => 2-Methylmaleate. (R)-2-Methylmalate <=> 2-Methylmaleate + H2O (R03896, EC 4.2.1.35). Catalysed by 3-isopropylmalate/(R)-2-methylmalate dehydratase large subunit: CCO03_12625; 3-isopropylmalate/(R)-2-methylmalate dehydratase small subunit: CCO03_12645.
Step 3: 2-Methylmaleate => D-erythro-3-Methylmalate. 2-Methylmaleate + H2O <=> D-erythro-3-Methylmalate (R03898, EC 4.2.1.35). Catalysed by 3-isopropylmalate/(R)-2-methylmalate dehydratase large subunit: CCO03_12625; 3-isopropylmalate/(R)-2-methylmalate dehydratase small subunit: CCO03_12645.
Step 4: D-erythro-3-Methylmalate => 2-Oxobutanoate. 2-Oxobutanoate + CO2 + NADH + H+ <=> D-erythro-3-Methylmalate + NAD+ (R00994, EC 1.1.1.85). Catalysed by 3-isopropylmalate dehydrogenase: CCO03_12585.

## Further reactions
- 2-Oxoglutarate <=> L-Glutamate. L-Alanine + 2-Oxoglutarate <=> Pyruvate + L-Glutamate (R00258, EC 2.6.1.2). Catalysed by alanine-synthesizing transaminase: CCO03_09140.
- 2-Oxoglutarate => Succinyl-CoA. 2-Oxoglutarate + CoA + NAD+ <=> Succinyl-CoA + CO2 + NADH + H+ (R08549, EC 1.2.1.105). Catalysed by dihydrolipoyl dehydrogenase: CCO03_06265, CCO03_10890; 2-oxoglutarate dehydrogenase E2 component (dihydrolipoamide succinyltransferase): CCO03_06255.
- 2-Oxoadipate => Glutaryl-CoA. 2-Oxoadipate + CoA + NAD+ <=> Glutaryl-CoA + CO2 + NADH + H+ (R01933, EC 1.2.1.-). Catalysed by dihydrolipoyl dehydrogenase: CCO03_06265, CCO03_10890; 2-oxoglutarate dehydrogenase E2 component (dihydrolipoamide succinyltransferase): CCO03_06255.
- 2-Oxoadipate <=> L-2-Aminoadipate. L-2-Aminoadipate + 2-Oxoglutarate <=> 2-Oxoadipate + L-Glutamate (R01939, EC 2.6.1.39). Catalysed by 2-aminoadipate transaminase: CCO03_03430, CCO03_14220.
- Pyruvate => Acetyl-CoA. Pyruvate + CoA + NAD+ <=> Acetyl-CoA + CO2 + NADH + H+ (R00209, EC 1.2.1.104). Catalysed by pyruvate dehydrogenase E1 component: CCO03_08255; dihydrolipoyl dehydrogenase: CCO03_06265, CCO03_10890; pyruvate dehydrogenase E2 component (dihydrolipoyllysine-residue acetyltransferase): CCO03_08260.
- 3-Methyl-2-oxobutanoic acid => 2-Methylpropanoyl-CoA. 3-Methyl-2-oxobutanoic acid + CoA + NAD+ <=> 2-Methylpropanoyl-CoA + CO2 + NADH + H+ (R01210, EC 1.2.1.25). Catalysed by dihydrolipoyl dehydrogenase: CCO03_06265, CCO03_10890.
- 2-Oxobutanoate <=> (S)-2-Aminobutanoate. (S)-2-Aminobutanoate + 2-Oxoglutarate <=> 2-Oxobutanoate + L-Glutamate (R10991, EC 2.6.1.42). Catalysed by branched-chain amino acid aminotransferase: CCO03_19035.
- (S)-3-Methyl-2-oxopentanoic acid => (S)-2-Methylbutanoyl-CoA. (S)-3-Methyl-2-oxopentanoic acid + CoA + NAD+ <=> (S)-2-Methylbutanoyl-CoA + CO2 + NADH + H+ (R03171, EC 1.2.1.25). Catalysed by dihydrolipoyl dehydrogenase: CCO03_06265, CCO03_10890.
- alpha-Isopropylmalate => (2R,3S)-3-Isopropylmalate. (2R,3S)-3-Isopropylmalate <=> alpha-Isopropylmalate (R10170, EC 4.2.1.33). Catalysed by 3-isopropylmalate/(R)-2-methylmalate dehydratase large subunit: CCO03_12625; 3-isopropylmalate/(R)-2-methylmalate dehydratase small subunit: CCO03_12645.
- (2R,3S)-3-Isopropylmalate => 4-Methyl-2-oxopentanoate. (2R,3S)-3-Isopropylmalate + NAD+ <=> 4-Methyl-2-oxopentanoate + CO2 + NADH + H+ (R10052, EC 1.1.1.85). Catalysed by 3-isopropylmalate dehydrogenase: CCO03_12585.
- 4-Methyl-2-oxopentanoate <=> L-Leucine. L-Leucine + 2-Oxoglutarate <=> 4-Methyl-2-oxopentanoate + L-Glutamate (R01090, EC 2.6.1.42). Catalysed by branched-chain amino acid aminotransferase: CCO03_19035.
- 4-Methyl-2-oxopentanoate => 3-Methylbutanoyl-CoA. 4-Methyl-2-oxopentanoate + CoA + NAD+ <=> 3-Methylbutanoyl-CoA + CO2 + NADH + H+ (R01651, EC 1.2.1.25). Catalysed by dihydrolipoyl dehydrogenase: CCO03_06265, CCO03_10890.
- L-Alanine <=> Pyruvate. L-Alanine + Glyoxylate <=> Pyruvate + Glycine (R00369, EC 2.6.1.-). Catalysed by 2-aminoadipate transaminase: CCO03_03430, CCO03_14220.
- 2-(2'-Methylthio)ethylmalic acid <=> 3-(2'-Methylthio)ethylmalic acid (R08620, EC 4.2.1.170). Catalysed by 3-isopropylmalate/(R)-2-methylmalate dehydratase large subunit: CCO03_12625.
- Links 2-Oxo-5-methylthiopentanoic acid and Homomethionine. 2-Oxo-5-methylthiopentanoic acid + L-Amino acid <=> Homomethionine + 2-Oxo acid (R08622, EC 2.6.1.-). Catalysed by branched-chain amino acid aminotransferase: CCO03_19035.
- 2-(3'-Methylthio)propylmalic acid <=> 3-(3'-Methylthio)propylmalic acid (R08624, EC 4.2.1.170). Catalysed by 3-isopropylmalate/(R)-2-methylmalate dehydratase large subunit: CCO03_12625.
- Links 2-Oxo-6-methylthiohexanoic acid and Dihomomethionine. 2-Oxo-6-methylthiohexanoic acid + L-Amino acid <=> Dihomomethionine + 2-Oxo acid (R08626, EC 2.6.1.-). Catalysed by branched-chain amino acid aminotransferase: CCO03_19035.
- 2-(4'-Methylthio)butylmalic acid <=> 3-(4'-Methylthio)butylmalic acid (R08628, EC 4.2.1.170). Catalysed by 3-isopropylmalate/(R)-2-methylmalate dehydratase large subunit: CCO03_12625.
- 2-(5'-Methylthio)pentylmalic acid <=> 3-(5'-Methylthio)pentylmalic acid (R08634, EC 4.2.1.170). Catalysed by 3-isopropylmalate/(R)-2-methylmalate dehydratase large subunit: CCO03_12625.
- 2-(6'-Methylthio)hexylmalic acid <=> 3-(6'-Methylthio)hexylmalic acid (R08641, EC 4.2.1.170). Catalysed by 3-isopropylmalate/(R)-2-methylmalate dehydratase large subunit: CCO03_12625.
- 2-(7'-Methylthio)heptylmalic acid <=> 3-(7'-Methylthio)heptylmalic acid (R08645, EC 4.2.1.170). Catalysed by 3-isopropylmalate/(R)-2-methylmalate dehydratase large subunit: CCO03_12625.

## Modules complete in this genome
- Valine/isoleucine biosynthesis, pyruvate => valine / 2-oxobutanoate => isoleucine (M00019)
- Ornithine biosynthesis, glutamate => ornithine (M00028)
- Ectoine biosynthesis, aspartate => ectoine (M00033)
- Citrate cycle, first carbon oxidation, oxaloacetate => 2-oxoglutarate (M00010)
- Leucine biosynthesis, 2-oxoisovalerate => 2-oxoisocaproate (M00432)
- Pyruvate oxidation, pyruvate => acetyl-CoA (M00307)
